Exchange and demand reactions in an organism or community that the file does not name
Subsystem of Rhodoferax_mE_1_0.07 (diana-sz/community_ecms), a genome-scale metabolic model of an organism or community that the file does not name. It holds 1 reaction.

Boundary reactions, cytosol, enters the system: fixed_uptake.